Fructose and mannose metabolism in Prevotella pallens ATCC 700821
Subsystem of AGORA 1.03 Prevotella pallens ATCC 700821, a genome-scale metabolic model of Prevotella pallens ATCC 700821. It holds 10 reactions and 13 genes.

1. D-Fructose 1-Phosphate D-Glyceraldehyde-3-Phosphate-Lyase, EC 4.1.2.13
   D-Fructose 1-phosphate <=> Dihydroxyacetone phosphate + D-Glyceraldehyde  (cytosol)
   Genes: g.28900.CDS.1407

2. Triokinase, EC 2.7.1.28
   ATP + D-Glyceraldehyde => ADP + Glyceraldehyde 3-phosphate + H+  (cytosol)
   Genes: g.28900.CDS.290

3. Mannose-1-Phosphate Guanylyltransferase (GDP), EC 2.7.7.22
   GDP + H+ + D-Mannose 1-phosphate => GDP-alpha-D-mannose(2-) + phosphate  (cytosol)
   Genes: (g.28900.CDS.745 or g.28900.CDS.1516) or (g.28900.CDS.745 or g.28900.CDS.1516)

4. GDP-D-Mannose Dehydratase, EC 4.2.1.47
   GDP-alpha-D-mannose(2-) => GDP-4-dehydro-6-deoxy-alpha-D-mannose(2-) + H2O  (cytosol)
   Genes: g.28900.CDS.1191

5. GDP-L-Fucose Synthase, EC 1.1.1.271
   GDP-4-dehydro-6-deoxy-alpha-D-mannose(2-) + H+ + NADPH => GDP-L-fucose(2-) + NADP+  (cytosol)
   Genes: g.28900.CDS.1672

6. Phosphomannomutase, EC 5.4.2.8
   D-Mannose 1-phosphate <=> D-Mannose 6-phosphate  (cytosol)
   Genes: g.28900.CDS.1699 or g.28900.CDS.2516

7. Mannose-6-Phosphate Isomerase, EC 5.3.1.8
   D-Mannose 6-phosphate <=> D-Fructose 6-phosphate  (cytosol)
   Genes: g.28900.CDS.989

8. UTP:D-Fructose-6-Phosphate 1-Phosphotransferase
   D-Fructose 6-phosphate + UTP => D-Fructose 1,6-bisphosphate + H+ + UDP  (cytosol)
   Genes: g.28900.CDS.2114 or g.28900.CDS.1978

9. xylose isomerase, EC 5.3.1.5
   D-glucose <=> D-Fructose  (cytosol)
   Genes: g.28900.CDS.1580

10. Hexokinase (D-Fructose:ATP), EC 2.7.1.1, 2.7.1.4
   ATP + D-Fructose => ADP + D-Fructose 6-phosphate + H+  (cytosol)
   Genes: g.28900.CDS.188

Genes: g.28900.CDS.1407, g.28900.CDS.1672, g.28900.CDS.1191, g.28900.CDS.188, g.28900.CDS.745, g.28900.CDS.1516, g.28900.CDS.989, g.28900.CDS.1699, g.28900.CDS.2516, g.28900.CDS.290, g.28900.CDS.1580, g.28900.CDS.2114, g.28900.CDS.1978